AGORA2 Escherichia coli ARS4 2123: Taurine and hypotaurine metabolism
Organism: Escherichia coli ARS4 2123
3 reactions and 7 genes.

1. 3-Sulfoalanine Carboxy-Lyase, EC 4.1.1.15, 4.1.1.29
   L-cysteate(1-) + H+ -> CO2 + Taurine  (cytosol)
   Genes: WP_000978665.1 or WP_001295380.1
   Rhea 25224; KEGG R01682; MetaNetX MNXR101032

2. L-arginine:taurine amidinotransferase
   L-arginine + Taurine <-> Ornithine + Taurocyamine  (cytosol)
   Genes: ECARS42123_RS02830 or ECARS42123_RS10005 or ECARS42123_RS22690 or ECARS42123_RS18840

3. Hypotaurine:NAD+ Oxidoreductase
   H2O + Hypotaurine + NAD+ <-> H+ + NADH + Taurine  (cytosol)
   Genes: WP_000160791.1
   MetaNetX MNXR105333

Genes: WP_000978665.1, WP_001295380.1, ECARS42123_RS02830, ECARS42123_RS10005, ECARS42123_RS22690, ECARS42123_RS18840, WP_000160791.1